filtered-Reactions.tbl (DriesClose/Validation-PaRMMoSaHN): adenosylcobinamideGDP salvage from cobinamide II
Organism: an organism or community that the file does not name
3 reactions and 2 genes.

reaction | equation | compartment | EC | gene rule | PMID
rxn03541_c0: adenosylcobinamide amidohydrolase | Adenosylcobyric acid + 1-Aminopropan-2-ol <-> H2O + Adenosyl cobinamide | cytosol | 3.5.1.90 | KMAKEL_02265 | -
rxn04384_c0: adenosylcobyric acid:(R)-1-aminopropan-2-yl phosphate ligase | ATP + Adenosylcobyric acid + (R)-1-Aminopropan-2-yl phosphate -> H+ + ADP + Phosphate + Adenosyl cobinamide phosphate | cytosol | 6.3.1.10 | KMAKEL_00715 | -
rxn05054_c0: adenosylcobyric acid:(R)-1-aminopropan-2-ol ligase (ADP-forming) | ATP + Adenosylcobyric acid + 1-Aminopropan-2-ol -> H+ + ADP + Phosphate + Adenosyl cobinamide | cytosol | 6.3.1.10 | KMAKEL_00715 | -